A KEGG organism pathway
Organism: Corynebacterium pseudotuberculosis P54B96 (Prokaryotes > Bacteria > Actinomycetota > Corynebacterium)
Derived from the reference map by orthology, which does not show that the pathway is active here.

[Genes]
  CpP54B96_1644: Single-strand binding protein [K03111]
  ssb1 (CpP54B96_2063): Single-strand DNA-binding protein [K03111]
  recF (CpP54B96_0004): Recombination protein F [K03629]
  recO (CpP54B96_1549): DNA repair protein [K03584]
  recR (CpP54B96_0151): Recombination protein recR [K06187]
  recA (CpP54B96_1272): Recombinase A [K03553]
  polA (CpP54B96_0942): DNA polymerase I [K02335; EC 2.7.7.7]
  ruvA (CpP54B96_1195): Holliday junction ATP-dependent DNA helicase ruvA [K03550]
  ruvB (CpP54B96_1194): Holliday junction ATP-dependent DNA helicase ruvB [K03551; EC 5.6.2.4]
  ruvC (CpP54B96_1196): Crossover junction endodeoxyribonuclease ruvC [K01159; EC 3.1.21.10]
  recG (CpP54B96_0931): ATP-dependent DNA helicase [K03655; EC 5.6.2.4]
  dnaE (CpP54B96_1396): DNA polymerase III subunit alpha [K02337; EC 2.7.7.7]
  dnaN (CpP54B96_0003): DNA polymerase III subunit beta [K02338; EC 2.7.7.7]
  dnaX (CpP54B96_0149): DNA polymerase III subunit gamma/tau [K02343; EC 2.7.7.7]
  holA (CpP54B96_1599): DNA polymerase III subunit delta [K02340; EC 2.7.7.7]
  dnaX (CpP54B96_0233): DNA polymerase III subunit gamma/tau [K02341; EC 2.7.7.7]
  dnaQ2 (CpP54B96_0879): DNA polymerase III subunit epsilon [K02342; EC 2.7.7.7]
  dnaQ1 (CpP54B96_0161): DNA polymerase III subunit epsilon [K02342; EC 2.7.7.7]
  dnaQ3 (CpP54B96_0911): DNA polymerase III subunit epsilon [K02342; EC 2.7.7.7]
  polC (CpP54B96_1388): DNA polymerase III PolC [K02342; EC 2.7.7.7]
  priA (CpP54B96_1140): Primosomal protein N [K04066; EC 5.6.2.4]

Name of this pathway: Homologous recombination - Corynebacterium pseudotuberculosis P54B96
KEGG pathway cpp03440
Class: Genetic Information Processing > Replication and repair
